Methylomonas_koyamae_model (xinlia/BuildGEM): Glutamate metabolism
Organism: Methylomonas koyamae
3 reactions.
The model file names no subsystems; reactions are grouped by the subsystem or pathway that their identifiers have in BiGG, VMH, KEGG or MetaCyc, so a group may be only a fragment of its pathway.

1. Glutamine synthetase, EC 6.3.1.2
   L-Glutamate + Ammonium + ATP C10H12N5O13P3 => L-Glutamine + ADP C10H12N5O10P2 + H+ + Phosphate  (cytosol)

2. Glutamate synthase (NADPH), EC 1.4.1.13
   2-Oxoglutarate + L-Glutamine + H+ + NADPH => 2 L-Glutamate + NADP+  (cytosol)

3. Glutamyl-tRNA(Gln) amidotransferase, EC 6.3.5.7
   L-Glutamyl-tRNA(Gln) + ATP C10H12N5O13P3 + L-Glutamine + H2O => ADP C10H12N5O10P2 + L-Glutaminyl-tRNA(Gln) + L-Glutamate + H+ + Phosphate  (cytosol)